One subsystem of Reduced_model_CF_ZeLa_P8_Bio146 (LewisLabUCSD/iCHO3K), a genome-scale metabolic model of an organism or community that the file does not name: 31 reactions and 39 genes.

- coenzyme a + s-(2-methylpropanoyl)-dihydrolipoamide => dihydrolipoamide c8h17nos2 + isobutyryl-coa in the mitochondrion. Dihydrolipoyllysine-residue (2-methylpropanoyl)transferase, Isovaleryl-CoA forming (EC 2.3.1.168), encoded by LOC100759869.
- flavin adenine dinucleotide oxidized + isobutyryl-coa => flavin adenine dinucleotide reduced + 2-methylprop-2-enoyl-coa in the mitochondrion. acyl-CoA dehydrogenase (isobutyryl-CoA), mitochondrial (EC 1.3.8, 1.3.99.3), encoded by Acadsb.
- h2o + 2-methylprop-2-enoyl-coa <=> (s)-3-hydroxyisobutyryl-coa in the mitochondrion. 3-hydroxyacyl-CoA dehydratase (3-hydroxyisobutyryl-CoA) (mitochondria) (EC 4.2.1.17), encoded by Echs1 or (Hadha and Hadhb) or Ehhadh.
- h2o + (s)-3-hydroxyisobutyryl-coa => coenzyme a + proton + 3-hydroxy-2-methylpropanoate in the mitochondrion. 3-hydroxyisobutyryl-CoA hydrolase, mitochondrial (EC 3.1.2.4), encoded by Hibch.
- nicotinamide adenine dinucleotide + 3-hydroxy-2-methylpropanoate <=> proton + nicotinamide adenine dinucleotide - reduced + 2-methyl-3-oxopropanoate in the mitochondrion. 3-hydroxyisobutyrate dehydrogenase, mitochondrial (EC 1.1.1.31), encoded by Hibadh.
- coenzyme a + nicotinamide adenine dinucleotide + 2-methyl-3-oxopropanoate => nicotinamide adenine dinucleotide - reduced + co2 + propanoyl-coa in the mitochondrion. methylmalonate-semialdehyde dehydrogenase (EC 1.2.1.27), encoded by Aldh6a1.
- coenzyme a + 2-methyl-3-acetoacetyl-coa <=> acetyl-coa + propanoyl-coa in the mitochondrion. acetyl-CoA C-acetyltransferase, mitochondrial (EC 2.3.1.16, 2.3.1.9), encoded by Acat1.
- atp c10h12n5o13p3 + bicarbonate + propanoyl-coa => proton + adp c10h12n5o10p2 + phosphate + (s)-methylmalonyl-coa(5-) in the mitochondrion. Propionyl-CoA carboxylase, mitochondrial (EC 6.4.1.3), encoded by Pccb and Pcca.
- proton + (s)-methylmalonyl-coa(5-) => co2 + propanoyl-coa in the mitochondrion. Methylmalonyl-CoA decarboxylase, mitochondrial (EC 4.1.1.41, 4.1.1.9), encoded by Mlycd.
- (r)-methylmalonyl-coa(5-) <=> (s)-methylmalonyl-coa(5-) in the mitochondrion. methylmalonyl-CoA epimerase/racemase (EC 5.1.99.1), encoded by Mcee.
- h2o + (s)-methylmalonyl-coa(5-) => coenzyme a + proton + methylmalonate in the mitochondrion. (S)-Methylmalonyl-CoA hydrolase (EC 3.1.2.17), encoded by Acsf3 or Acsf2.
- h2o + nicotinamide adenine dinucleotide + 2-methyl-3-oxopropanoate <=> 2 proton + nicotinamide adenine dinucleotide - reduced + methylmalonate in the mitochondrion. (S)-Methylmalonate semialdehyde:NAD+ oxidoreductase, mitochondrial (EC 1.2.1.3), encoded by Aldh7a1 or Aldh2 or LOC100757658 or Aldh9a1 or Aldh1b1.
- coenzyme a + nicotinamide adenine dinucleotide + 2-methyl-3-oxopropanoate => proton + nicotinamide adenine dinucleotide - reduced + (r)-methylmalonyl-coa(5-) in the mitochondrion. malonate-semialdehyde dehydrogenase (acetylating), mitochondrial (EC 1.2.1.18), encoded by Aldh6a1.
- (r)-methylmalonyl-coa(5-) <=> succinyl-coa in the mitochondrion. methylmalonyl-CoA mutase (EC 5.4.99.2), encoded by Mmut.
- succinyl-coa + acetoacetate <=> succinate + acetoacetyl-coa in the mitochondrion. 3-oxoacid CoA-transferase (EC 2.8.3.5), encoded by Oxct1 or LOC100771204 or LOC100772647 or LOC113833845.
- h2o + 2-methylprop-2-enoyl-coa => 3-hydroxyisobutyryl coenzyme a in the mitochondrion. (S)-3-Hydroxyisobutyryl Coenzyme A Hydro-Lyase Valine, Leucine And Isoleucine Degradation, encoded by Hadha and Ehhadh and Echs1.
- ubiquinone-10 + isobutyryl-coa => ubiquinol-10 + 2-methylprop-2-enoyl-coa in the mitochondrion. 2-Methylpropanoyl Coenzyme A:Oxygen 2, 3-Oxidoreductase Valine, Leucine And Isoleucine Degradation, encoded by Acads.
- 2-oxoglutarate + l-isoleucine <=> l-glutamate(1-) + (s)-3-methyl-2-oxopentanoate in the cytosol. isoleucine transaminase (EC 2.6.1.42), encoded by Bcat1.
- 2-oxoglutarate + l-leucine <=> l-glutamate(1-) + 4-methyl-2-oxopentanoate in the cytosol. leucine transaminase (EC 2.6.1.42, 2.6.1.6, 2.6.1.67), encoded by Bcat1.
- 2-oxoglutarate + l-valine <=> l-glutamate(1-) + 3-methyl-2-oxobutanoate in the cytosol. valine transaminase (EC 2.6.1.42, 2.6.1.6), encoded by Bcat1.
- coenzyme a + nicotinamide adenine dinucleotide + 4-methyl-2-oxopentanoate => nicotinamide adenine dinucleotide - reduced + co2 + isovaleryl-coa in the mitochondrion. 2-oxoisovalerate dehydrogenase (acylating; 4-methyl-2-oxopentaoate), mitochondrial (EC 1.2.1, 1.2.1.25), encoded by (LOC100759869 and Bckdhb and Bckdha and Dld) or (Bckdha and Bckdhb and LOC100759869 and LOC100774281).
- flavin adenine dinucleotide oxidized + isovaleryl-coa => flavin adenine dinucleotide reduced + 3-methylbut-2-enoyl-coa in the mitochondrion. acyl-CoA dehydrogenase (isovaleryl-CoA), mitochondrial (EC 1.3.8.4, 1.3.8.7, 1.3.99.10), encoded by Ivd.
- atp c10h12n5o13p3 + bicarbonate + 3-methylbut-2-enoyl-coa => proton + adp c10h12n5o10p2 + phosphate + 3-methylglutaconyl-coa in the mitochondrion. methylcrotonoyl-CoA carboxylase, mitochondrial (EC 6.4.1.4), encoded by Mccc1 and Mccc2.
- h2o + 3-methylglutaconyl-coa <=> hydroxymethylglutaryl coa c27h39n7o20p3s in the mitochondrion. methylglutaconyl-CoA hydratase (reversible), mitochondrial (EC 4.2.1.18), encoded by Auh.
- ubiquinone-10 + isovaleryl-coa <=> ubiquinol-10 + 3-methylbut-2-enoyl-coa in the mitochondrion. 3-Methylbutanoyl Coenzyme A: (Acceptor) 2, 3-Oxidoreductase Valine, Leucine And Isoleucine Degradation, encoded by Acadm or Ivd.
- coenzyme a + nicotinamide adenine dinucleotide + 3-methyl-2-oxobutanoate => nicotinamide adenine dinucleotide - reduced + co2 + isobutyryl-coa in the mitochondrion. 2-oxoisovalerate dehydrogenase (acylating; 3-methyl-2-oxobutanoate), mitochondrial (EC 1.2.1.25), encoded by (LOC100759869 and Bckdhb and Bckdha and Dld) or (Bckdha and Bckdhb and LOC100759869 and LOC100774281).
- coenzyme a + nicotinamide adenine dinucleotide + (s)-3-methyl-2-oxopentanoate => nicotinamide adenine dinucleotide - reduced + co2 + 2-methylbutanoyl-coa in the mitochondrion. 2-oxoisovalerate dehydrogenase (acylating; 3-methyl-2-oxopentanoate), mitochondrial (EC 1.2.1, 1.2.1.25), encoded by (LOC100759869 and Bckdhb and Bckdha and Dld) or (Bckdha and Bckdhb and LOC100759869 and LOC100774281).
- flavin adenine dinucleotide oxidized + 2-methylbutanoyl-coa => flavin adenine dinucleotide reduced + trans-2-methylbut-2-enoyl-coa in the mitochondrion. acyl-CoA dehydrogenase (2-methylbutanoyl-CoA), mitochondrial (EC 1.3.99.3), encoded by Acadsb.
- h2o + trans-2-methylbut-2-enoyl-coa <=> (s)-3-hydroxy-2-methylbutyryl-coa in the mitochondrion. 2-Methylprop-2-enoyl-CoA (2-Methylbut-2-enoyl-CoA), mitochondrial (EC 4.2.1.17), encoded by Echs1 or (Hadha and Hadhb) or Ehhadh.
- nicotinamide adenine dinucleotide + (s)-3-hydroxy-2-methylbutyryl-coa <=> proton + nicotinamide adenine dinucleotide - reduced + 2-methyl-3-acetoacetyl-coa in the mitochondrion. 3-hydroxyacyl-CoA dehydrogenase (2-Methylacetoacetyl-CoA), mitochondrial (EC 1.1.1.178, 1.1.1.35), encoded by Hsd17b10 or Ehhadh or Hadh.
- ubiquinone-10 + 2-methylbutanoyl-coa <=> ubiquinol-10 + trans-2-methylbut-2-enoyl-coa in the mitochondrion. (S)-2-Methylbutanoyl Coenzyme A:Acceptor 2, 3-Oxidoreductase Valine, Leucine And Isoleucine Degradation, encoded by (Acadm and Acadsb) or (Acadsb and Acads).

Genes: LOC100759869, Hibch, Acat1, Acadsb, Ivd, Echs1, Hadha, Hadhb, Ehhadh, Hsd17b10, Hadh, Hibadh, Bcat1, Mccc1, Mccc2, Auh, Mlycd, Mcee, Mmut, Aldh6a1, Oxct1, LOC100771204, LOC100772647, LOC113833845, Bckdhb, Bckdha, Dld, LOC100774281, Pccb, Pcca, Acads, Acsf3, Acsf2, Acadm, Aldh7a1, Aldh2, LOC100757658, Aldh9a1, Aldh1b1

Subsystem: VALINE, LEUCINE, AND ISOLEUCINE METABOLISM